One subsystem of AGORA2 Escherichia coli str clone D i14, a genome-scale metabolic model of Escherichia coli str clone D i14, version 2.01: 19 reactions and 20 genes.

- D-Fructose 1-phosphate <-> Dihydroxyacetone phosphate + D-Glyceraldehyde in the cytosol. D-Fructose 1-Phosphate D-Glyceraldehyde-3-Phosphate-Lyase (EC 4.1.2.13), encoded by I14_RS15935.
- L-Fuculose 1-phosphate <-> Dihydroxyacetone phosphate + (S)-lactaldehyde in the cytosol. L-fuculose 1-phosphate aldolase (EC 4.1.2.17), encoded by I14_RS15290.
- L-Rhamnulose 1-phosphate <-> Dihydroxyacetone phosphate + (S)-lactaldehyde in the cytosol. Rhamnulose-1-phosphate aldolase (EC 4.1.2.19), encoded by I14_RS21880.
- L-fucose <-> L-fuculose in the cytosol. L-fucose isomerase (EC 5.3.1.25), encoded by I14_RS15300.
- ATP + L-fuculose -> ADP + L-Fuculose 1-phosphate + H+ in the cytosol. L-fuculokinase (EC 2.7.1.51), encoded by I14_RS15305.
- ATP + D-Mannose -> ADP + H+ + D-Mannose 6-phosphate in the cytosol. Hexokinase (D-Mannose:ATP) (EC 2.7.1.1, 2.7.1.7), no gene assigned.
- D-Mannose 6-phosphate <-> D-Fructose 6-phosphate in the cytosol. Mannose-6-Phosphate Isomerase (EC 5.3.1.8), encoded by I14_RS09105 or I14_RS11840 or I14_RS11765.
- D-Mannitol 1-phosphate + NAD+ <-> D-Fructose 6-phosphate + H+ + NADH in the cytosol. mannitol-1-phosphate 5-dehydrogenase (EC 1.1.1.17), encoded by I14_RS20100.
- NAD+ + D-Sorbitol 6-phosphate <-> D-Fructose 6-phosphate + H+ + NADH in the cytosol. sorbitol-6-phosphate dehydrogenase (EC 1.1.1.140), encoded by I14_RS14815 or I14_RS22575.
- D-Mannose 1-phosphate <-> D-Mannose 6-phosphate in the cytosol. Phosphomannomutase (EC 5.4.2.8), encoded by I14_RS11835 or I14_RS11760.
- GDP + H+ + D-Mannose 1-phosphate -> GDP-alpha-D-mannose(2-) + phosphate in the cytosol. Mannose-1-Phosphate Guanylyltransferase (GDP) (EC 2.7.7.22), encoded by I14_RS11840 or I14_RS11765.
- GDP-alpha-D-mannose(2-) -> GDP-4-dehydro-6-deoxy-alpha-D-mannose(2-) + H2O in the cytosol. GDP-D-Mannose Dehydratase (EC 4.2.1.47), encoded by I14_RS11860.
- GDP-4-dehydro-6-deoxy-alpha-D-mannose(2-) + H+ + NADPH -> GDP-L-fucose(2-) + NADP+ in the cytosol. GDP-L-Fucose Synthase (EC 1.1.1.271), encoded by I14_RS11855.
- H2O + mannotriose (beta-1,4) <-> D-Galactose + Melibiose in the cytosol. Alpha-galactosidase (EC 3.2.1.22), encoded by I14_RS23200.
- L-Rhamnose <-> L-Rhamnulose in the cytosol. L-rhamnose isomerase (EC 5.3.1.14), encoded by I14_RS21885.
- ATP + L-Rhamnulose -> ADP + H+ + L-Rhamnulose 1-phosphate in the cytosol. rhamnulokinase (EC 2.7.1.5), encoded by I14_RS21890.
- NADPH + L-Sorbose 1-phosphate <-> NADP+ + D-Sorbitol 6-phosphate in the cytosol. L-sorbose 1-phosphate reductase (EC 1.1.1.-), encoded by I14_RS22550.
- D-glucose <-> D-Fructose in the cytosol. xylose isomerase (EC 5.3.1.5), encoded by I14_RS19950.
- ATP + D-Fructose -> ADP + D-Fructose 6-phosphate + H+ in the cytosol. Hexokinase (D-Fructose:ATP) (EC 2.7.1.1, 2.7.1.4), no gene assigned.

Genes: I14_RS15935, I14_RS15300, I14_RS15305, I14_RS15290, I14_RS11855, I14_RS11860, I14_RS20100, I14_RS11840, I14_RS11765, I14_RS09105, I14_RS23200, I14_RS11835, I14_RS11760, I14_RS21885, I14_RS21890, I14_RS21880, I14_RS14815, I14_RS22575, I14_RS22550, I14_RS19950

Subsystem: Fructose and mannose metabolism